One subsystem of AGORA2 Enterococcus faecium UC7251, a genome-scale metabolic model of Enterococcus faecium UC7251, version 2.01: 7 reactions and 16 genes.

- Farnesyl diphosphate <-> alpha-Farnesene + Diphosphate in the cytosol. (2E,6E)-farnesyl-diphosphate diphosphate-lyase(alpha-farnesene-forming), encoded by WP_002319105.1 or L234_RS09495.
- 2 H+ + Hydroxymethylglutaryl-CoA + 2 NADH -> CoA + (R)-mevalonate + 2 NAD+ in the cytosol. Hydroxymethylglutaryl CoA reductase (ir) (EC 1.1.1.88), encoded by L234_RS10310.
- ATP + (R)-mevalonate -> (R)-5-phosphonatomevalonate(3-) + ADP + H+ in the cytosol. Mevalonate Kinase (ATP) Cytosol, encoded by (mvk [WP_002288231.1] or L234_RS07915) or (WP_002292418.1 or E6A31_RS12075 [WP_002285988.1] or L234_RS04735 or L234_RS13200).
- (R)-5-phosphonatomevalonate(3-) + ATP -> (R)-5-Diphosphomevalonate + ADP in the cytosol. Phosphomevalonate Kinase, Cytosol, encoded by L234_RS07905 or E6A31_RS01105 [WP_002288233.1].
- (R)-5-Diphosphomevalonate + ATP -> ADP + CO2 + Isopentenyl diphosphate + phosphate in the cytosol. Diphosphomevalonate Decarboxylase, Cytosol, encoded by L234_RS07910 or mvaD [WP_002300050.1].
- Isopentenyl diphosphate <-> Dimethylallyl diphosphate in the cytosol. Isopentenyl-Diphosphate D-Isomerase (EC 5.3.3.2), encoded by L234_RS07900.
- CoA + H+ + Hydroxymethylglutaryl-CoA <-> Acetoacetyl-CoA + Acetyl-CoA + H2O in the cytosol. Hydroxymethylglutaryl CoA synthase (EC 2.3.3.10), encoded by E6A31_RS04970 [WP_002289270.1] or L234_RS10300.

Genes: L234_RS07910, mvaD, WP_002319105.1, L234_RS09495, L234_RS10310, E6A31_RS04970, L234_RS10300, L234_RS07900, mvk, L234_RS07915, WP_002292418.1, E6A31_RS12075, L234_RS04735, L234_RS13200, L234_RS07905, E6A31_RS01105

Subsystem: Squalene and cholesterol synthesis